One subsystem of AGORA2 Escherichia coli 2865200, a genome-scale metabolic model of Escherichia coli 2865200, version 2.01: 29 reactions and 48 genes.

1. alpha-D-mannosyl-3-phosphoglycerate phosphohydrolase
   2-(alpha-D-Mannosyl)-3-phosphoglycerate + Water <=> proton + 2(alpha-D-Mannosyl)-D-glycerate + hydrogenphosphate  (cytosol)
   Genes: WP_000213425.1

2. D-Fructose 2-phosphate phosphatase
   beta-D-Fructose 2-phosphate + Water <=> D-Fructose + proton + hydrogenphosphate  (cytosol)
   Genes: WP_001710390.1

3. Hexokinase (D-Fructose:ATP), EC 2.7.1.1, 2.7.1.4
   ATP + D-Fructose => ADP + D-Fructose 6-phosphate + proton  (cytosol)

4. ADP:D-fructose-6-phosphate 1-phosphotransferase
   ADP + D-Fructose 6-phosphate <=> AMP + D-Fructose 1,6-bisphosphate + proton  (cytosol)
   Genes: EC2865200_RS09180 or WP_000621656.1 or EC2865200_RS05665 or WP_001300603.1

5. mannitol-1-phosphate 5-dehydrogenase, EC 1.1.1.17
   D-Mannitol 1-phosphate + Nicotinamide adenine dinucleotide <=> D-Fructose 6-phosphate + proton + Nicotinamide adenine dinucleotide - reduced  (cytosol)
   Genes: (EC2865200_RS06485 or WP_071525581.1 or WP_000645424.1) or (EC2865200_RS06485 or WP_000645424.1 or WP_071525581.1)

6. Mannose-6-Phosphate Isomerase, EC 5.3.1.8
   D-Mannose 6-phosphate <=> D-Fructose 6-phosphate  (cytosol)
   Genes: WP_001170701.1 or EC2865200_RS16210 or EC2865200_RS13985

7. sorbitol-6-phosphate dehydrogenase, EC 1.1.1.140
   Nicotinamide adenine dinucleotide + D-Sorbitol 6-phosphate <=> D-Fructose 6-phosphate + proton + Nicotinamide adenine dinucleotide - reduced  (cytosol)
   Genes: EC2865200_RS10960 or EC2865200_RS10960

8. Ketohexokinase, EC 2.7.1.3
   ATP + D-Fructose => ADP + D-Fructose 1-phosphate + proton  (cytosol)
   Genes: EC2865200_RS00995

9. D-Fructose 1-Phosphate D-Glyceraldehyde-3-Phosphate-Lyase, EC 4.1.2.13
   D-Fructose 1-phosphate <=> Dihydroxyacetone phosphate + D-Glyceraldehyde  (cytosol)
   Genes: EC2865200_RS09900

10. L-fuculose 1-phosphate aldolase, EC 4.1.2.17
   L-Fuculose 1-phosphate <=> Dihydroxyacetone phosphate + (S)-lactaldehyde  (cytosol)
   Genes: EC2865200_RS10505 or EC2865200_RS08690

11. Rhamnulose-1-phosphate aldolase, EC 4.1.2.19
   L-Rhamnulose 1-phosphate <=> Dihydroxyacetone phosphate + (S)-lactaldehyde  (cytosol)
   Genes: EC2865200_RS04935 or WP_001179764.1

12. Triokinase, EC 2.7.1.28
   ATP + D-Glyceraldehyde => ADP + Glyceraldehyde 3-phosphate + proton  (cytosol)
   Genes: EC2865200_RS21835 or WP_001299416.1

13. xylose isomerase, EC 5.3.1.5
   D-glucose <=> D-Fructose  (cytosol)
   Genes: (EC2865200_RS06675 or WP_001149592.1) or (EC2865200_RS04350 or WP_000790009.1)

14. ATP:erythritol 4-phosphotransferase
   ATP + Erythritol <=> ADP + D-Erythritol 4-phosphate  (cytosol)
   Genes: WP_001484004.1 or EC2865200_RS04810

15. Fructose-2, 6-Bisphosphate 2-Phosphatase, EC 3.1.3.46
   beta-D-fructofuranose 2,6-bisphosphate(4-) + Water => D-Fructose 6-phosphate + hydrogenphosphate  (cytosol)
   Genes: EC2865200_RS21970

16. L-fucose isomerase, EC 5.3.1.25
   L-fucose <=> L-fuculose  (cytosol)
   Genes: WP_000724173.1 or EC2865200_RS10495

17. L-fuculokinase, EC 2.7.1.51
   ATP + L-fuculose => ADP + L-Fuculose 1-phosphate + proton  (cytosol)
   Genes: EC2865200_RS10490 or WP_000808376.1

18. Fucokinase, EC 2.7.1.52
   ATP + L-fucose => ADP + L-Fucose 1-phosphate + proton  (cytosol)
   Genes: EC2865200_RS13445 or WP_000091263.1

19. Hexokinase (D-Mannose:ATP), EC 2.7.1.1, 2.7.1.7
   ATP + D-Mannose => ADP + proton + D-Mannose 6-phosphate  (cytosol)

20. Phosphomannomutase, EC 5.4.2.8
   D-Mannose 1-phosphate <=> D-Mannose 6-phosphate  (cytosol)
   Genes: EC2865200_RS13990

21. Mannose-1-Phosphate Guanylyltransferase (GDP), EC 2.7.7.22
   GDP + proton + D-Mannose 1-phosphate => GDP-alpha-D-mannose(2-) + hydrogenphosphate  (cytosol)
   Genes: EC2865200_RS13985 or EC2865200_RS13985

22. GDP-D-Mannose Dehydratase, EC 4.2.1.47
   GDP-alpha-D-mannose(2-) => GDP-4-dehydro-6-deoxy-alpha-D-mannose(2-) + Water  (cytosol)
   Genes: EC2865200_RS13965 or WP_000048190.1

23. GDP-L-Fucose Synthase, EC 1.1.1.271
   GDP-4-dehydro-6-deoxy-alpha-D-mannose(2-) + proton + Nicotinamide adenine dinucleotide phosphate - reduced => GDP-L-fucose(2-) + Nicotinamide adenine dinucleotide phosphate  (cytosol)
   Genes: EC2865200_RS13970

24. Alpha-galactosidase (EC 3.2.1.22)
   Water + mannotriose (beta-1,4) <=> D-Galactose + Melibiose  (cytosol)
   Genes: EC2865200_RS03900

25. mannitol 1 phosphatase
   Water + D-Mannitol 1-phosphate => D-Mannitol + hydrogenphosphate  (cytosol)
   Genes: EC2865200_RS19060

26. L-rhamnose isomerase, EC 5.3.1.14
   L-Rhamnose <=> L-Rhamnulose  (cytosol)
   Genes: (EC2865200_RS04930 or WP_001533852.1) or (EC2865200_RS04930 or WP_001533852.1)

27. rhamnulokinase, EC 2.7.1.5
   ATP + L-Rhamnulose => ADP + proton + L-Rhamnulose 1-phosphate  (cytosol)
   Genes: EC2865200_RS04925 or WP_000144050.1

28. salicylaldehyde:NAD+ oxidoreductase
   Water + Nicotinamide adenine dinucleotide + Salicylaldehyde <=> 2 proton + Nicotinamide adenine dinucleotide - reduced + Salicylic acid, o-Hydroxybenzoic acid  (cytosol)
   Genes: WP_001289165.1 or EC2865200_RS07470 or WP_000799956.1

29. L-sorbose 1-phosphate reductase, EC 1.1.1.-
   Nicotinamide adenine dinucleotide phosphate - reduced + L-Sorbose 1-phosphate <=> Nicotinamide adenine dinucleotide phosphate + D-Sorbitol 6-phosphate  (cytosol)
   Genes: WP_000853221.1

Subsystem: Fructose and mannose metabolism